One subsystem of AGORA 1.03 Ruminococcus obeum A2-162, a genome-scale metabolic model of Ruminococcus obeum A2-162: 28 reactions and 18 genes.

1. 4-amino-4-deoxychorismate synthase, EC 2.6.1.85
   chorismate + L-glutamine -> 4-amino-4-deoxychorismate + L-glutamate(1-)  (cytosol)
   Genes: 657314.3.peg.2171 and 657314.3.peg.2172

2. 4-aminobenzoate synthase, EC 4.1.3.38
   4-amino-4-deoxychorismate -> 4-Aminobenzoate + H+ + pyruvate  (cytosol)
   Genes: 657314.3.peg.2173

3. dihydropteroate synthase
   2-Amino-4-hydroxy-6-hydroxymethyl-7,8-dihydropteridine + 4-Aminobenzoate -> Dihydropteroate + H2O  (cytosol)
   Genes: 657314.3.peg.2168

4. dihydrofolate synthase, EC 6.3.2.12, 6.3.2.17
   ATP + Dihydropteroate + L-glutamate(1-) -> ADP + 7,8-Dihydrofolate + H+ + phosphate  (cytosol)
   Genes: 657314.3.peg.1898 or 657314.3.peg.2868

5. dihydrofolate reductase
   7,8-Dihydrofolate + NADP+ <-> Folate + NADPH  (cytosol)
   Genes: 657314.3.peg.1432

6. Dihydrofolate Reductase, EC 1.5.1.3
   7,8-Dihydrofolate + H+ + NADPH <-> NADP+ + 5,6,7,8-Tetrahydrofolate  (cytosol)
   Genes: 657314.3.peg.1432

7. Folylpolyglutamate Synthetase
   ATP + 4 L-glutamate(1-) + 5,6,7,8-Tetrahydrofolate -> pentaglutamyl folate (THF) + ADP + 3 H2O + H+ + phosphate  (cytosol)
   Genes: 657314.3.peg.1898 or 657314.3.peg.2868

8. TetrahydrofolateL-glutamate gamma-ligase (ADP-forming), EC 6.3.2.17
   ATP + L-glutamate(1-) + 5,6,7,8-Tetrahydrofolate -> ADP + H+ + phosphate + Tetrahydrofolyl-[Glu](2)  (cytosol)
   Genes: 657314.3.peg.1898 or 657314.3.peg.2868

9. Formate-Tetrahydrofolate Ligase
   ATP + Formate + 5,6,7,8-Tetrahydrofolate -> 10-Formyltetrahydrofolate + ADP + phosphate  (cytosol)
   Genes: 657314.3.peg.2734 or 657314.3.peg.3164

10. Folylpolyglutamate Synthetase (10Fthf)
   10-Formyltetrahydrofolate + ATP + 4 L-glutamate(1-) -> 10-formyltetrahydrofolate-[Glu](5) + ADP + 3 H2O + H+ + phosphate  (cytosol)
   Genes: 657314.3.peg.1898 or 657314.3.peg.2868

11. Methenyltetrahydrofolate Cyclohydrolase, EC 1.5.1.15, 3.5.4.9
   H2O + 5,10-Methenyltetrahydrofolate <-> 10-Formyltetrahydrofolate + H+  (cytosol)
   Genes: (657314.3.peg.2732 and 657314.3.peg.2734) or 657314.3.peg.3164

12. dihydropteroate synthase, EC 2.5.1.15
   4-Aminobenzoate + 6-hydroxymethyl-dihydropterin pyrophosphate -> Dihydropteroate + Diphosphate  (cytosol)
   Genes: 657314.3.peg.2168

13. dihydropteroate synthase, EC 2.5.1.15
   2-Amino-4-hydroxy-6-hydroxymethyl-7,8-dihydropteridine diphosphate + 4-Aminobenzoate -> Dihydropteroate + Diphosphate  (cytosol)
   Genes: 657314.3.peg.2168

14. alkaline phosphatase (Dihydroneopterin), EC 3.1.3.1
   7,8-dihydroneopterin 3-triphosphate(4-) + 3 H2O -> Dihydroneopterin + 2 H+ + 3 phosphate  (cytosol)
   Genes: 657314.3.peg.2169

15. dihydroneopterin aldolase
   Dihydroneopterin -> 6-hydroxymethyl dihydropterin + glycolaldehyde  (cytosol)

16. 6-hydroxymethyl-dihydropterin pyrophosphokinase, EC 2.7.6.3
   6-hydroxymethyl dihydropterin + ATP -> 6-hydroxymethyl-dihydropterin pyrophosphate + AMP + H+  (cytosol)
   Genes: 657314.3.peg.2167

17. Meso-diaminopimelate D-dehydrogenase
   meso-2,6-Diaminoheptanedioate + H2O + NADP+ <-> H+ + L-2-Amino-6-oxopimelate + NADPH + Ammonium  (cytosol)
   Genes: 657314.3.peg.1661

18. Dihydroneopterin triphosphate pyrophosphatase, EC 3.6.1.67
   7,8-dihydroneopterin 3-triphosphate(4-) + H2O -> Dihydroneopterin monophosphate + H+ + Diphosphate  (cytosol)
   Genes: 657314.3.peg.2169

19. Formiminotetrahydrofolate Cyclodeaminase (Ec 4.3.1.4)
   5-Formiminotetrahydrofolate + 2 H+ <-> 5,10-Methenyltetrahydrofolate + Ammonium  (cytosol)
   Genes: 657314.3.peg.2733

20. Methylenetetrahydrofolate Dehydrogenase (NADP), EC 1.5.1.5
   5,10-Methylenetetrahydrofolate + NADP+ <-> 5,10-Methenyltetrahydrofolate + NADPH  (cytosol)
   Genes: 657314.3.peg.2732

21. 5-Formethyltetrahydrofolate Cyclo-Ligase, EC 6.3.3.2
   5-formyltetrahydrofolate(2-) + ATP -> ADP + 5,10-Methenyltetrahydrofolate + phosphate  (cytosol)
   Genes: 657314.3.peg.2649 and 657314.3.peg.2650

22. 2-amino-4-hydroxy-6-hydroxymethyldihydropteridine diphosphokinase
   2-Amino-4-hydroxy-6-hydroxymethyl-7,8-dihydropteridine + ATP -> 2-Amino-4-hydroxy-6-hydroxymethyl-7,8-dihydropteridine diphosphate + AMP + H+  (cytosol)
   Genes: 657314.3.peg.2167

23. methylenetetrahydrofolate reductase NADPH2
   5-Methyltetrahydrofolate + NADP+ <-> 2 H+ + 5,10-Methylenetetrahydrofolate + NADPH  (cytosol)
   Genes: 657314.3.peg.2744

24. 5-Methyltetrahydrofolate:NAD+ Oxidoreductase / Ec:1.5.1.20
   5-Methyltetrahydrofolate + NAD+ <-> 2 H+ + 5,10-Methylenetetrahydrofolate + NADH  (cytosol)
   Genes: 657314.3.peg.2744

25. GTP 7, 8-8, 9-Dihydrolase, EC 3.5.4.16
   GTP + H2O -> Formamidopyrimidine nucleoside triphosphate  (cytosol)
   Genes: 657314.3.peg.2167 and 657314.3.peg.2170

26. Formamidopyrimidine Nucleoside Triphosphate 7, 8-8, 9-Dihydrolase, EC 3.5.4.16
   Formamidopyrimidine nucleoside triphosphate + H2O -> 2,5-Diaminopyrimidine nucleoside triphosphate + Formate + H+  (cytosol)
   Genes: 657314.3.peg.2167 and 657314.3.peg.2170

27. GTP 7, 8-8, 9-Dihydrolase, EC 3.5.4.16
   2,5-Diaminopyrimidine nucleoside triphosphate -> 2,5-Diamino-6-(5-triphosphoryl-3,4-trihydroxy-2-oxopentyl)- amino-4-oxopyrimidine  (cytosol)
   Genes: 657314.3.peg.2167 and 657314.3.peg.2170

28. 2-Amino-4-Hydroxy-6- (Erythro-1, 2, 3-Trihydroxypropyl) Dihydropteridine Triphosphate 7, 8-8, 9-Dihydrolase, EC 3.5.4.16
   7,8-dihydroneopterin 3-triphosphate(4-) + H2O -> 2,5-Diamino-6-(5-triphosphoryl-3,4-trihydroxy-2-oxopentyl)- amino-4-oxopyrimidine  (cytosol)
   Genes: 657314.3.peg.2167 and 657314.3.peg.2170

Subsystem: Folate metabolism